A KEGG organism pathway
Organism: Rhizobium sp. 11515TR (Prokaryotes > Bacteria > Alphaproteobacteria > Rhizobium)
Genes are placed on KEGG's reference pathway by orthology. The organism may not use every step.

Reactions:
* Succinate + Quinone => Fumarate + Hydroquinone. Quinone + Succinate <=> Hydroquinone + Fumarate (R02164, EC 1.3.5.1). Catalysed by succinate dehydrogenase flavoprotein subunit: CKA34_00150; succinate dehydrogenase iron-sulfur subunit: CKA34_00145; succinate dehydrogenase cytochrome b subunit: sdhC (CKA34_00160); succinate dehydrogenase membrane anchor subunit: sdhD (CKA34_00155).
* Ubiquinone + NADH + H+ => Ubiquinol + NAD+. Ubiquinone + NADH + H+ + 4 H+ <=> Ubiquinol + NAD+ + 4 H+ (R11945, EC 7.1.1.2). Catalysed by NADH-quinone oxidoreductase subunit A: CKA34_09965; NADH-quinone oxidoreductase subunit B: CKA34_09970, CKA34_26645; NADH-quinone oxidoreductase subunit C: CKA34_09975; NADH-quinone oxidoreductase subunit D: CKA34_09980; NADH-quinone oxidoreductase subunit E: CKA34_09990, CKA34_10000; NADH-quinone oxidoreductase subunit F: CKA34_09995; NADH-quinone oxidoreductase subunit G: CKA34_10005; NADH-quinone oxidoreductase subunit H: CKA34_10010; NADH-quinone oxidoreductase subunit I: CKA34_10015; NADH-quinone oxidoreductase subunit J: CKA34_10020; NADH-quinone oxidoreductase subunit K: CKA34_10025; NADH-quinone oxidoreductase subunit L: CKA34_10030; NADH-quinone oxidoreductase subunit M: CKA34_10035; NADH-quinone oxidoreductase subunit N: CKA34_10040.

Other genes on the map:
* CKA34_14335: FAD-dependent oxidoreductase [K03885; EC 1.6.5.9]
* petA (CKA34_15635): ubiquinol-cytochrome c reductase iron-sulfur subunit [K00411; EC 7.1.1.8]
* CKA34_15630: cytochrome b [K00412]
* CKA34_15625: cytochrome c1 [K00413]
* CKA34_07680: protoheme IX farnesyltransferase [K02257; EC 2.5.1.141]
* cyoD (CKA34_03900): cytochrome o ubiquinol oxidase subunit IV [K02300]
* cyoD (CKA34_33590): cytochrome o ubiquinol oxidase subunit IV [K02300]
* CKA34_26955: hypothetical protein [K02277; EC 7.1.1.9]
* CKA34_07695: cytochrome c oxidase subunit 3 [K02276; EC 7.1.1.9]
* CKA34_26950: cytochrome c oxidase polypeptide III [K02276; EC 7.1.1.9]
* ctaD (CKA34_07675): cytochrome c oxidase subunit I [K02274; EC 7.1.1.9]
* CKA34_26945: cytochrome c oxidase subunit I [K02274; EC 7.1.1.9]
* ctaD (CKA34_33535): cytochrome c oxidase subunit I [K02274; EC 7.1.1.9]
* coxB (CKA34_07670): cytochrome c oxidase subunit II [K02275; EC 7.1.1.9]
* coxB (CKA34_26940): cytochrome c oxidase subunit II [K02275; EC 7.1.1.9]
* coxB (CKA34_33530): cytochrome c oxidase subunit II [K02275; EC 7.1.1.9]
* CKA34_07690: cytochrome c oxidase assembly protein [K02258]
* CKA34_09745: heme A synthase [K02259; EC 1.17.99.9]
* CKA34_33525: cytochrome C oxidase subunit III [K00406]
* cyoC (CKA34_03905): cytochrome o ubiquinol oxidase subunit III [K02299]
* CKA34_33585: cytochrome o ubiquinol oxidase subunit III [K02299]
* cyoB (CKA34_03910): cytochrome o ubiquinol oxidase subunit I [K02298; EC 7.1.1.3]
* CKA34_33580: cytochrome o ubiquinol oxidase subunit I [K02298; EC 7.1.1.3]
* cyoA (CKA34_03915): ubiquinol oxidase subunit II [K02297; EC 7.1.1.3]
* cyoA (CKA34_33575): ubiquinol oxidase subunit II [K02297; EC 7.1.1.3]
* CKA34_20880: cytochrome d terminal oxidase subunit 1 [K00425; EC 7.1.1.7]
* CKA34_27540: cytochrome d terminal oxidase subunit 1 [K00425; EC 7.1.1.7]
* cydB (CKA34_20875): cytochrome d ubiquinol oxidase subunit II [K00426; EC 7.1.1.7]
* cydB (CKA34_27535): cytochrome d ubiquinol oxidase subunit II [K00426; EC 7.1.1.7]
* CKA34_20870: cytochrome bd-I oxidase subunit CydX [K00424; EC 7.1.1.7]
* CKA34_27530: cytochrome bd-I oxidase subunit CydX [K00424; EC 7.1.1.7]
* CKA34_03655: cytochrome c family protein [K08738]
* CKA34_15890: cytochrome c family protein [K08738]
* CKA34_21270: cytochrome c family protein [K08738]
* CKA34_00010: F0F1 ATP synthase subunit alpha [K02111; EC 7.1.2.2, 7.2.2.1]
* atpD (CKA34_19630): F0F1 ATP synthase subunit beta [K02112; EC 7.1.2.2, 7.2.2.1]
* CKA34_00005: F0F1 ATP synthase subunit gamma [K02115]
* CKA34_00015: F0F1 ATP synthase subunit delta [K02113]
* CKA34_19625: F0F1 ATP synthase subunit epsilon [K02114]
* CKA34_07260: F0F1 ATP synthase subunit A [K02108]
* CKA34_07270: F0F1 ATP synthase subunit B' [K02109]
* CKA34_07275: ATP F0F1 synthase subunit B [K02109]
* CKA34_07265: ATP F0F1 synthase subunit C [K02110]
* CKA34_00245: inorganic diphosphatase [K01507; EC 3.6.1.1]
* CKA34_09460: RNA degradosome polyphosphate kinase [K00937; EC 2.7.4.1]
* ppk2 (CKA34_05915): polyphosphate kinase 2 [K22468; EC 2.7.4.34]
* ppk2 (CKA34_24385): polyphosphate kinase 2 [K22468; EC 2.7.4.34]

This pathway is Oxidative phosphorylation - Rhizobium sp. 11515TR.
KEGG pathway rhr00190
Class: Metabolism > Energy metabolism

Modules complete in this genome:
* Cytochrome bd ubiquinol oxidase (M00153)
* NADH:quinone oxidoreductase, prokaryotes (M00144)
* Succinate dehydrogenase, prokaryotes (M00149)
* Cytochrome bc1 complex respiratory unit (M00151)
* Cytochrome c oxidase, prokaryotes (M00155)
* Cytochrome o ubiquinol oxidase (M00417)
* F-type ATPase, prokaryotes and chloroplasts (M00157)
